Fructose and mannose metabolism - Corallococcus macrosporus DSM 14697
KEGG pathway mmas00051
Organism: Corallococcus macrosporus DSM 14697 (Prokaryotes > Bacteria > Myxococcota > Corallococcus)
Derived from the reference map by orthology, which does not show that the pathway is active here.
Class: Metabolism > Carbohydrate metabolism

GDP-Man biosynthesis, Fru-6P => GDP-Man (module M01000, complete in this genome):
1) D-Fructose 6-phosphate <=> D-Mannose 6-phosphate. D-Mannose 6-phosphate <=> D-Fructose 6-phosphate (R00772, EC 5.3.1.8). Catalysed by mannose-6-phosphate isomerase: MYMAC_003445.
2) D-Mannose 6-phosphate <=> D-Mannose 1-phosphate (R01818, EC 5.4.2.8). Catalysed by phosphomannomutase: MYMAC_005510; phosphomannomutase / phosphoglucomutase: MYMAC_006206.
3) D-Mannose 1-phosphate => GDP-mannose. GTP + D-Mannose 1-phosphate <=> Diphosphate + GDP-mannose (R00885, EC 2.7.7.13). Catalysed by mannose-1-phosphate guanylyltransferase: MYMAC_002097; mannose-1-phosphate guanylyltransferase: MYMAC_006208.

GDP-D-Rha biosynthesis, GDP-Man => GDP-D-Rha (module M01018, complete in this genome):
1) GDP-mannose => GDP-4-dehydro-6-deoxy-D-mannose. GDP-mannose <=> GDP-4-dehydro-6-deoxy-D-mannose + H2O (R00888, EC 4.2.1.47). Catalysed by GDPmannose 4,6-dehydratase: MYMAC_005187.
2) GDP-4-dehydro-6-deoxy-D-mannose <=> GDP-6-deoxy-D-mannose. GDP-6-deoxy-D-mannose + NAD+ <=> GDP-4-dehydro-6-deoxy-D-mannose + NADH + H+ (R03397, EC 1.1.1.281). Catalysed by GDP-4-dehydro-6-deoxy-D-mannose reductase: MYMAC_005188. Alternatively: GDP-6-deoxy-D-mannose + NADP+ <=> GDP-4-dehydro-6-deoxy-D-mannose + NADPH + H+ (R03399, EC 1.1.1.281). Catalysed by GDP-4-dehydro-6-deoxy-D-mannose reductase: MYMAC_005188.

Further reactions:
D-Fructose => D-Fructose 6-phosphate. ATP + D-Fructose <=> ADP + D-Fructose 6-phosphate (R00760, EC 2.7.1.4). Catalysed by fructokinase: MYMAC_003035.
D-Fructose 6-phosphate => D-Fructose 1,6-bisphosphate. ATP + D-Fructose 6-phosphate <=> ADP + D-Fructose 1,6-bisphosphate (R00756, EC 2.7.1.11). Catalysed by 6-phosphofructokinase 2: MYMAC_002339; ATP-dependent phosphofructokinase / diphosphate-dependent phosphofructokinase: MYMAC_003927, MYMAC_006107.
D-Fructose 6-phosphate <=> D-Fructose 1,6-bisphosphate. Diphosphate + D-Fructose 6-phosphate <=> Orthophosphate + D-Fructose 1,6-bisphosphate (R00764, EC 2.7.1.90). Catalysed by ATP-dependent phosphofructokinase / diphosphate-dependent phosphofructokinase: MYMAC_003927, MYMAC_006107.
D-Fructose 1,6-bisphosphate <=> D-Glyceraldehyde 3-phosphate. D-Fructose 1,6-bisphosphate <=> Glycerone phosphate + D-Glyceraldehyde 3-phosphate (R01068, EC 4.1.2.13). Catalysed by fructose-bisphosphate aldolase, class I: MYMAC_003692.
D-Glyceraldehyde 3-phosphate <=> Glycerone phosphate (R01015, EC 5.3.1.1). Catalysed by triosephosphate isomerase (TIM): MYMAC_002781.
D-Fructose 1-phosphate <=> Glycerone phosphate + D-Glyceraldehyde (R02568, EC 4.1.2.13). Catalysed by fructose-bisphosphate aldolase, class I: MYMAC_003692.
D-Mannose => D-Mannose 6-phosphate. Protein N(pi)-phospho-L-histidine + D-Mannose <=> Protein histidine + D-Mannose 6-phosphate (R02630, EC 2.7.1.191). Catalysed by mannose PTS system EIIA component: MYMAC_006239; mannose PTS system EIIC component: MYMAC_006237.
1,4-beta-D-Mannan => D-Mannose. 1,4-beta-D-Mannan + (n-1) H2O <=> n D-Mannose (R01332, EC 3.2.1.78). Catalysed by mannan endo-1,4-beta-mannosidase: MYMAC_003995.
L-Fuculose 1-phosphate => (S)-Lactaldehyde + Glycerone phosphate. L-Fuculose 1-phosphate <=> Glycerone phosphate + (S)-Lactaldehyde (R02262, EC 4.1.2.17). Catalysed by L-fuculose-phosphate aldolase: MYMAC_006112.
D-Allose 6-phosphate <=> D-Allulose 6-phosphate (R09030, EC 5.3.1.6). Catalysed by ribose 5-phosphate isomerase B: MYMAC_004665.

Modules complete in this genome:
GDP-Man biosynthesis, Fru-6P => GDP-Man (M01000)
GDP-D-Rha biosynthesis, GDP-Man => GDP-D-Rha (M01018)
